Organism: Saccharomyces cerevisiae
Category: Metabolite Pathway / Metabolic

## Summary
The biosynthesis of cardiolipin (CL) begins in the endoplasmic reticulum. Glycerone phosphate interacts with an NADPH resulting in the release of NADP and glycerol 3-phosphate. Glycerol 3-phosphate reacts with glycerol-3-phosphate O-acyltransferase resulting in the release of 1-acyl-sn-glycerol 3-phosphate (lysophosphatidic acid or LysoPA). The resulting compound reacts with an acyl-CoA via lysophosphatidate acyltransferase, resulting in the release of a phosphatidic acid (PA or 1,2-diacyl-sn-glycerol 3-phosphate). Phosphatidic acid is transported to the mitochondrial outer membrane. Once in, it gets transported into the mitochondrial inner membrane. The phosphatidic acid reacts with cytidine triphosphate through a phosphatidate cytidyltransferase resulting in the release of a CDP-diacylglycerol (CDP-DG). The resulting compound reacts with a glycerol 3-phosphate through a CDP-diacylglycerol-glycerol-3-phosphate 3-phosphatidyltransferase resulting in the release of cytidine monophosphate and phosphatidylglycerophosphate (PGP). PGP reacts with phosphatidylglycerophosphatase GEP4 resulting in the release of phosphatidylglycerol (PG). PG reacts with a CDP-DG through a cardiolipin synthase resulting in the release of CL and cytidine monophosphate. Cardiolipin remodelling begins with the removal of an acyl chain to form 1-monolysocardiolipin (1-MLCL) via the lipase Cld1p. This is followed by the enzyme Taz1p transferring an acyl chain from a phospholipid (e.g. phosphatidylcholine) to reform cardiolipin.

## Reactions and transport
1. Hydrogen Ion + Glycerone phosphate + NADPH => NADP + Glycerol 3-phosphate
2. (2E)-Hexadecenoyl-CoA + Glycerol 3-phosphate => Coenzyme A + 1-palmitoylglycerol 3-phosphate; catalyst: Glycerol-3-phosphate O-acyltransferase (GPT2, SCT1)
3. Palmityl-CoA + 1-palmitoylglycerol 3-phosphate => Coenzyme A + PA(10:0/14:0); catalyst: oleoyl-CoA: lysophosphatidate acyltransferase (LOA1, ALE1, TGL4, SLC1, TGL5)
4. Transport: PA(10:0/14:0) [Mitochondrial Outer Membrane] => PA(10:0/14:0) [Inner Membrane]; transporter: Ups1/Mdm35p heterodimer (UPS1, MDM35)
5. Transport: PA(10:0/14:0) [Endoplasmic Reticulum] => PA(10:0/14:0) [Mitochondrial Outer Membrane]; transporter: ERMES COMPLEX (MMM1, MDM12, MDM10, MDM34)
6. PA(10:0/14:0) + Cytidine triphosphate + Hydrogen Ion => CDP-DG(10:0/14:0) + Pyrophosphate; catalyst: Phosphatidate cytidylyltransferase (CDS1, TAM41); EC 2.7.7.41
7. CDP-DG(10:0/14:0) + Glycerol 3-phosphate => Cytidine monophosphate + PGP(16:0/16:0) + Hydrogen Ion; catalyst: CDP-diacylglycerol--glycerol-3-phosphate 3-phosphatidyltransferase (PGS1); EC 2.7.8.5
8. Water + PGP(16:0/16:0) => PG(16:0/16:0) + Phosphate; catalyst: Phosphatidylglycerophosphatase GEP4, mitochondrial (GEP4); EC 3.1.3.27
9. PG(16:0/16:0) + CDP-DG(15:1(9Z)/27:1(9Z)) => Cytidine monophosphate + CL(10:0/14:0/15:1(9Z)/27:1(9Z)) + Hydrogen Ion; catalyst: Cardiolipin synthase (CMP-forming) (CRD1); EC 2.7.8.41
10. CL(10:0/14:0/15:1(9Z)/27:1(9Z)) => CL(10:0/14:0/15:1(9Z)/27:1(9Z)) (the change is not specified)
11. CL(10:0/14:0/15:1(9Z)/27:1(9Z)) => 1-MLCL(0:0/16:0/16:0/16:0); catalyst: lipase Cldp1 (CENPK1137D_3078)
12. 1-MLCL(0:0/16:0/16:0/16:0) => 2-MLCL(16:0/16:0/16:0/0:0)
13. 2-MLCL(16:0/16:0/16:0/0:0) => 2-MLCL(16:0/16:0/16:0/0:0) (the change is not specified)
14. 2-MLCL(16:0/16:0/16:0/0:0) => CL(10:0/14:0/15:1(9Z)/27:1(9Z)); catalyst: transacylase Taz1p (CENPK1137D_1833)

## Proteins
Glycerol-3-phosphate O-acyltransferase 2 (GPT2, P36148); Glycerol-3-phosphate O-acyltransferase 1 (SCT1, P32784); acyl-CoA:lyso-phospholipid acyltransferase (ALE1, Q08548); Probable 1-acyl-sn-glycerol-3-phosphate acyltransferase (SLC1, P33333); Lipase 4 (TGL4, P36165); Lysophosphatidic acid:oleoyl-CoA acyltransferase 1 (LOA1, Q06508); Lipase 5 (TGL5, Q12043); CDP-diacylglycerol--glycerol-3-phosphate 3-phosphatidyltransferase (PGS1, P25578); Phosphatidate cytidylyltransferase, mitochondrial (TAM41, P53230); Phosphatidylglycerophosphatase GEP4, mitochondrial (GEP4, P38812); Protein UPS1, mitochondrial (UPS1, Q05776); Mitochondrial distribution and morphology protein 34 (MDM34, P53083); Phosphatidate cytidylyltransferase (CDS1, P38221); Mitochondrial distribution and morphology protein 35 (MDM35, O60200); Maintenance of mitochondrial morphology protein 1 (MMM1, P41800); Mitochondrial distribution and morphology protein 10 (MDM10, P18409); Mitochondrial distribution and morphology protein 12 (MDM12, Q92328); Cardiolipin synthase (CMP-forming) (CRD1, Q07560); lipase Cldp1 (CENPK1137D_3078, N1P9W4); transacylase Taz1p (CENPK1137D_1833, N1NWI7)

## Metabolites
(2E)-Hexadecenoyl-CoA; 1-MLCL(0:0/16:0/16:0/16:0); 1-palmitoylglycerol 3-phosphate; 2-MLCL(16:0/16:0/16:0/0:0); CDP-DG(10:0/14:0); CDP-DG(15:1(9Z)/27:1(9Z)); CL(10:0/14:0/15:1(9Z)/27:1(9Z)); Coenzyme A; Cytidine monophosphate; Cytidine triphosphate; Glycerol 3-phosphate; Glycerone phosphate; Hydrogen Ion; NADP; NADPH; PA(10:0/14:0); PG(16:0/16:0); PGP(16:0/16:0); Palmityl-CoA; Phosphate; Pyrophosphate; Water

## References
PMID 8196651, PMID 7961476, PMID 15210723, PMID 7476212, PMID 8789261, PMID 9169874, PMID 11544256, PMID 8196765, PMID 24374639, PMID 7608137, PMID 1332308, PMID 8972579, PMID 8203164

Pathway: Cardiolipin Biosynthesis CL(10:0/14:0/15:1(9Z)/27:1(9Z)) (SMP0003282, PW004080)